A KEGG organism pathway
Organism: Neisseria meningitidis Z2491 (serogroup A) (Prokaryotes > Bacteria > Betaproteobacteria > Neisseria)
Derived from the reference map by orthology, which does not show that the pathway is active here.

[Reaction sequence 1]
1. D-Glucose 1-phosphate => dTDP-glucose. dTTP + D-Glucose 1-phosphate <=> Diphosphate + dTDP-glucose (R02328, EC 2.7.7.24). Catalysed by glucose-1-phosphate thymidylyltransferase: NMA0188, NMA0205.
2. dTDP-glucose => dTDP-4-oxo-6-deoxy-D-glucose. dTDP-glucose <=> dTDP-4-oxo-6-deoxy-D-glucose + H2O (R06513, EC 4.2.1.46). Catalysed by dTDP-glucose 4,6-dehydratase: NMA0189, NMA0204.
3. dTDP-4-oxo-6-deoxy-D-glucose <=> dTDP-4-dehydro-beta-L-rhamnose (R06514, EC 5.1.3.13). Catalysed by dTDP-4-dehydrorhamnose 3,5-epimerase: NMA0187, NMA0206.
4. dTDP-4-dehydro-beta-L-rhamnose => dTDP-L-rhamnose. dTDP-L-rhamnose + NADP+ <=> dTDP-4-dehydro-beta-L-rhamnose + NADPH + H+ (R02777, EC 1.1.1.133). Catalysed by dTDP-4-dehydrorhamnose reductase: NMA0967.

[Further reactions]
D-Glucose 1-phosphate <=> D-Glucose 6-phosphate (R08639, EC 5.4.2.2). Catalysed by phosphomannomutase / phosphoglucomutase: NMA1001.
1D-myo-Inositol 3-phosphate => myo-Inositol. 1D-myo-Inositol 3-phosphate + H2O <=> myo-Inositol + Orthophosphate (R01187, EC 3.1.3.25). Catalysed by myo-inositol-1(or 4)-monophosphatase: NMA0529, NMA1559.
D-Glucose => D-Glucose 6-phosphate. ATP + D-Glucose <=> ADP + D-Glucose 6-phosphate (R00299, EC 2.7.1.2). Catalysed by glucokinase: NMA1607.

This pathway is Streptomycin biosynthesis - Neisseria meningitidis Z2491 (serogroup A).
KEGG pathway nma00521
Class: Metabolism > Biosynthesis of other secondary metabolites

[Modules complete in this genome]
dTDP-L-Rha biosynthesis, Glc-1P => dTDP-L-Rha (M00793)
